ATLASmodel_new (apachecolab/GEM-Generation-Pipeline): Reactions with no subsystem (part 237 of 453)
Organism: an organism or community that the file does not name
133845 reactions.

64469. R67481
   CMP + Sucrose <=> Cytidine + Sucrose 6'-phosphate

64470. R68076
   FMN + Sucrose <=> Riboflavin + Sucrose 6'-phosphate

64471. R68351
   L-Serine + Sucrose 6'-phosphate <=> Sucrose + O-Phospho-L-serine

64472. R68736
   Thiamin diphosphate + Sucrose 6'-phosphate <=> Sucrose + Thiamin triphosphate

64473. R68688
   Thiamin diphosphate + 5''-Phosphoribostamycin <=> Ribostamycin + Thiamin triphosphate

64474. R67570
   CMP + Ribostamycin <=> Cytidine + 5''-Phosphoribostamycin

64475. R68163
   FMN + Ribostamycin <=> Riboflavin + 5''-Phosphoribostamycin

64476. R68296
   L-Serine + 5''-Phosphoribostamycin <=> O-Phospho-L-serine + Ribostamycin

64477. R69173
   ITP + 5''-Phosphoribostamycin <=> Ribostamycin + Inosine 5'-tetraphosphate

64478. R69522
   D-Fructose 6-phosphate + Ribostamycin <=> D-Fructose + 5''-Phosphoribostamycin

64479. R69625
   D-Fructose 6-phosphate + 5''-Phosphoribostamycin <=> D-Fructose 1,6-bisphosphate + Ribostamycin

64480. R69906
   Sucrose + 5''-Phosphoribostamycin <=> Ribostamycin + Sucrose 6'-phosphate

64481. R69907
   Sucrose + 5''-Phosphoribostamycin <=> Ribostamycin + Sucrose 6-phosphate

64482. R69164
   ITP + Sucrose 6-phosphate <=> Sucrose + Inosine 5'-tetraphosphate

64483. R68259
   CTP + IMP <=> Cytidine + Inosine 5'-tetraphosphate

64484. R69127
   UTP + IMP <=> Uridine + Inosine 5'-tetraphosphate

64485. R69145
   ITP + IMP <=> Inosine + Inosine 5'-tetraphosphate

64486. R66281
   RNA + Inosine <=> tRNA + IMP

64487. R67046
   Adenosine 3',5'-bisphosphate + IMP <=> AMP + IDP

64488. R67471
   CMP + IMP <=> IDP + Cytidine

64489. R67739
   CMP + IDP <=> CTP + Inosine

64490. R67092
   Adenosine 3',5'-bisphosphate + Inosine <=> AMP + IMP

64491. R67494
   CMP + Inosine <=> IMP + Cytidine

64492. R68066
   FMN + IMP <=> IDP + Riboflavin

64493. R68058
   FMN + IDP <=> ITP + Riboflavin

64494. R68033
   FMN + di-trans,poly-cis-Undecaprenol <=> Riboflavin + all-trans-Undecaprenyl phosphate

64495. R68034
   FMN + 8-Oxo-dGMP <=> Riboflavin + 8-Oxo-dGDP

64496. R67439
   CMP + 8-Oxo-dGMP <=> Cytidine + 8-Oxo-dGDP

64497. R67445
   CMP + 8-Oxo-dGDP <=> Cytidine + 8-Oxo-dGTP

64498. R68040
   FMN + 8-Oxo-dGDP <=> Riboflavin + 8-Oxo-dGTP

64499. R69404
   D-Fructose 6-phosphate + 8-Oxo-dGDP <=> D-Fructose + 8-Oxo-dGTP

64500. R70666
   D-Glucose 6-phosphate + 8-Oxo-dGDP <=> D-Glucose + 8-Oxo-dGTP

64501. R71721
   D-Glucose 1-phosphate + 8-Oxo-dGDP <=> D-Glucose + 8-Oxo-dGTP

64502. R72166
   IDP + 8-Oxo-dGMP <=> Inosine + 8-Oxo-dGTP

64503. R72486
   UMP + 8-Oxo-dGDP <=> Uridine + 8-Oxo-dGTP

64504. R72961
   Dolichyl phosphate + 8-Oxo-dGDP <=> Dolichol + 8-Oxo-dGTP

64505. R73478
   Glycerone phosphate + 8-Oxo-dGDP <=> Glycerone + 8-Oxo-dGTP

64506. R73680
   CDP + 8-Oxo-dGMP <=> Cytidine + 8-Oxo-dGTP

64507. R74549
   D-Ribose 5-phosphate + 8-Oxo-dGDP <=> D-Ribose + 8-Oxo-dGTP

64508. R71981
   D-Glucose 1-phosphate + alpha-D-Ribose 1-phosphate <=> D-Ribose + alpha-D-Glucose 1,6-bisphosphate

64509. R69686
   D-Fructose 6-phosphate + alpha-D-Glucose 1,6-bisphosphate <=> D-Glucose 1-phosphate + D-Fructose 1,6-bisphosphate

64510. R69651
   D-Fructose 6-phosphate + D-Glucose 1-phosphate <=> D-Glucose + D-Fructose 1,6-bisphosphate

64511. R65259
   D-Glucose + D-Fructose 1,6-bisphosphate <=> D-Glucose 6-phosphate + D-Fructose 1-phosphate

64512. R65261
   D-Glucose + dAMP <=> D-Glucose 6-phosphate + Deoxyadenosine

64513. R62861
   NADPH + Deoxyadenosine <=> NADH|DPNH|Reducednicotinamide adenine dinucleotide| + dAMP

64514. R20372
   Oxygen + 2 H+ + dAMP <=> H2O + AMP

64515. R63386
   Orthophosphate + dAMP <=> Diphosphate + Deoxyadenosine

64516. R63930
   CoA|CoenzymeA|CoA-SH| + Deoxyadenosine <=> dAMP + Dephospho-CoA

64517. R64403
   UDP + dAMP <=> UTP + Deoxyadenosine

64518. R64904
   AMP + dAMP <=> ADP + Deoxyadenosine

64519. R65750
   GDP + dAMP <=> GTP + Deoxyadenosine

64520. R66343
   RNA + Deoxyadenosine <=> tRNA + dAMP

64521. R66847
   3'-Phosphoadenylyl sulfate|3'-Phosphoadenosine5'-phosphosulfate|3'-Phospho-5'-adenylylsulfate|PAPS| + Deoxyadenosine <=> Adenylyl sulfate + dAMP

64522. R66848
   3'-Phosphoadenylyl sulfate|3'-Phosphoadenosine5'-phosphosulfate|3'-Phospho-5'-adenylylsulfate|PAPS| + Adenosine 2'-phosphate <=> Adenylyl sulfate + Adenosine 2',5'-bisphosphate

64523. R66850
   3'-Phosphoadenylyl sulfate|3'-Phosphoadenosine5'-phosphosulfate|3'-Phospho-5'-adenylylsulfate|PAPS| + Phytic acid <=> Adenylyl sulfate + 1-Diphosinositol pentakisphosphate

64524. R66853
   3'-Phosphoadenylyl sulfate|3'-Phosphoadenosine5'-phosphosulfate|3'-Phospho-5'-adenylylsulfate|PAPS| + Xanthosine 5'-phosphate <=> Adenylyl sulfate + XDP

64525. R67141
   Adenosine 3',5'-bisphosphate + XDP <=> AMP + XTP

64526. R67518
   CMP + XDP <=> Cytidine + XTP

64527. R64269
   Diphosphate + 3'-CMP <=> Polyphosphate + Cytidine

64528. R64153
   Diphosphate + 6-Phospho-2-dehydro-D-gluconate <=> Polyphosphate + 2-Dehydro-D-galactonate

64529. R56021
   7,8-Diaminononanoate + 2-Dehydro-D-galactonate <=> 8-Amino-7-oxononanoate + 2-Amino-2-deoxy-D-gluconate

64530. R56105
   3,5-Diiodo-L-tyrosine + 2-Dehydro-D-galactonate <=> 3,5-Diiodo-4-hydroxyphenylpyruvate + 2-Amino-2-deoxy-D-gluconate

64531. R55084
   4-Methylene-L-glutamate + 3,5-Diiodo-4-hydroxyphenylpyruvate <=> 3,5-Diiodo-L-tyrosine + 4-Methylene-2-oxoglutarate

64532. R54324
   L-Cysteate + 4-Methylene-2-oxoglutarate <=> 4-Methylene-L-glutamate + 3-Sulfopyruvate

64533. R54300
   L-Cysteate + 3,5-Dinitro-4-hydroxyphenylpyruvate <=> 3,5-Dinitro-L-tyrosine + 3-Sulfopyruvate

64534. R54507
   L-Noradrenaline + 3,5-Dinitro-4-hydroxyphenylpyruvate <=> 3,5-Dinitro-L-tyrosine + 3,4-Dihydroxymandelaldehyde

64535. R54716
   D-Glyceraldehyde + 3,5-Dinitro-L-tyrosine <=> 3,5-Dinitro-4-hydroxyphenylpyruvate + 3-Aminopropane-1,2-diol

64536. R54821
   Phenylacetaldehyde + 3,5-Dinitro-L-tyrosine <=> 3,5-Dinitro-4-hydroxyphenylpyruvate + Phenethylamine

64537. R54914
   3-Sulfino-L-alanine + 3,5-Dinitro-4-hydroxyphenylpyruvate <=> 3,5-Dinitro-L-tyrosine + 3-Sulfinylpyruvate

64538. R55014
   5-Hydroxy-L-tryptophan + 3,5-Dinitro-4-hydroxyphenylpyruvate <=> 3,5-Dinitro-L-tyrosine + 5-Hydroxyindolepyruvate

64539. R55110
   4-Methylene-L-glutamate + 3,5-Dinitro-4-hydroxyphenylpyruvate <=> 3,5-Dinitro-L-tyrosine + 4-Methylene-2-oxoglutarate

64540. R55204
   LL-2,6-Diaminoheptanedioate + 3,5-Dinitro-4-hydroxyphenylpyruvate <=> 3,5-Dinitro-L-tyrosine + L-2-Amino-6-oxoheptanedioate

64541. R55305
   4-Hydroxy-3-methoxy-benzaldehyde + 3,5-Dinitro-L-tyrosine <=> 3,5-Dinitro-4-hydroxyphenylpyruvate + Vanillylamine

64542. R54881
   3-Sulfino-L-alanine + 4-Hydroxy-3-methoxy-benzaldehyde <=> 3-Sulfinylpyruvate + Vanillylamine

64543. R54981
   5-Hydroxyindolepyruvate + Vanillylamine <=> 5-Hydroxy-L-tryptophan + 4-Hydroxy-3-methoxy-benzaldehyde

64544. R54206
   Tyramine + 5-Hydroxyindolepyruvate <=> 5-Hydroxy-L-tryptophan + 4-Hydroxyphenylacetaldehyde

64545. R54201
   Tyramine + N-Acetyl-L-2-amino-6-oxopimelate <=> 4-Hydroxyphenylacetaldehyde + N6-Acetyl-LL-2,6-diaminoheptanedioate

64546. R54208
   Tyramine + 3-Methoxy-4-hydroxyphenylglycolaldehyde <=> 4-Hydroxyphenylacetaldehyde + L-Normetanephrine

64547. R54212
   Tyramine + 3-Aminopropanal <=> 1,3-Diaminopropane + 4-Hydroxyphenylacetaldehyde

64548. R54213
   Tyramine + 4-(2-Amino-5-hydroxyphenyl)-2,4-dioxobutanoate <=> 4-Hydroxyphenylacetaldehyde + 5-Hydroxykynurenine

64549. R54214
   Tyramine + N-Succinyl-L-glutamate 5-semialdehyde <=> N2-Succinyl-L-ornithine + 4-Hydroxyphenylacetaldehyde

64550. R53725
   2,5-Dioxopentanoate + N2-Succinyl-L-ornithine <=> 5-Amino-2-oxopentanoic acid + N-Succinyl-L-glutamate 5-semialdehyde

64551. R54317
   N2-Succinyl-L-ornithine + 3-Sulfopyruvate <=> L-Cysteate + N-Succinyl-L-glutamate 5-semialdehyde

64552. R54523
   L-Noradrenaline + N-Succinyl-L-glutamate 5-semialdehyde <=> N2-Succinyl-L-ornithine + 3,4-Dihydroxymandelaldehyde

64553. R54623
   N2-Succinyl-L-ornithine + Succinic aldehyde <=> 4-Aminobutyraldehyde + N-Succinyl-L-glutamate 5-semialdehyde

64554. R54709
   D-Glyceraldehyde + N2-Succinyl-L-ornithine <=> N-Succinyl-L-glutamate 5-semialdehyde + 3-Aminopropane-1,2-diol

64555. R54814
   Phenylacetaldehyde + N2-Succinyl-L-ornithine <=> Phenethylamine + N-Succinyl-L-glutamate 5-semialdehyde

64556. R54799
   Phenylacetaldehyde + beta-Alanyl-CoA <=> Phenethylamine + 3-Oxopropionyl-CoA

64557. R54800
   Phenethylamine + Adipate semialdehyde <=> Phenylacetaldehyde + 6-Aminohexanoate

64558. R54223
   Tyramine + Adipate semialdehyde <=> 6-Aminohexanoate + 4-Hydroxyphenylacetaldehyde

64559. R54326
   6-Aminohexanoate + 3-Sulfopyruvate <=> L-Cysteate + Adipate semialdehyde

64560. R54532
   L-Noradrenaline + Adipate semialdehyde <=> 6-Aminohexanoate + 3,4-Dihydroxymandelaldehyde

64561. R54632
   4-Aminobutyraldehyde + Adipate semialdehyde <=> 6-Aminohexanoate + Succinic aldehyde

64562. R54614
   Serotonin + Succinic aldehyde <=> 4-Aminobutyraldehyde + 5-Hydroxyindoleacetaldehyde

64563. R54308
   Serotonin + 3-Sulfopyruvate <=> L-Cysteate + 5-Hydroxyindoleacetaldehyde

64564. R54514
   L-Noradrenaline + 5-Hydroxyindoleacetaldehyde <=> Serotonin + 3,4-Dihydroxymandelaldehyde

64565. R54508
   L-Noradrenaline + 3,5-Dichloro-4-hydroxyphenylpyruvate <=> 3,5-Dichloro-L-tyrosine + 3,4-Dihydroxymandelaldehyde

64566. R54719
   3,5-Dichloro-4-hydroxyphenylpyruvate + 3-Aminopropane-1,2-diol <=> D-Glyceraldehyde + 3,5-Dichloro-L-tyrosine

64567. R54824
   3,5-Dichloro-4-hydroxyphenylpyruvate + Phenethylamine <=> Phenylacetaldehyde + 3,5-Dichloro-L-tyrosine

64568. R54915
   3-Sulfino-L-alanine + 3,5-Dichloro-4-hydroxyphenylpyruvate <=> 3,5-Dichloro-L-tyrosine + 3-Sulfinylpyruvate

64569. R55015
   3,5-Dichloro-L-tyrosine + 5-Hydroxyindolepyruvate <=> 5-Hydroxy-L-tryptophan + 3,5-Dichloro-4-hydroxyphenylpyruvate

64570. R55111
   3,5-Dichloro-L-tyrosine + 4-Methylene-2-oxoglutarate <=> 4-Methylene-L-glutamate + 3,5-Dichloro-4-hydroxyphenylpyruvate

64571. R55205
   3,5-Dichloro-L-tyrosine + L-2-Amino-6-oxoheptanedioate <=> LL-2,6-Diaminoheptanedioate + 3,5-Dichloro-4-hydroxyphenylpyruvate

64572. R55308
   3,5-Dichloro-4-hydroxyphenylpyruvate + Vanillylamine <=> 4-Hydroxy-3-methoxy-benzaldehyde + 3,5-Dichloro-L-tyrosine

64573. R55397
   Serotonin + 3,5-Dichloro-4-hydroxyphenylpyruvate <=> 3,5-Dichloro-L-tyrosine + 5-Hydroxyindoleacetaldehyde

64574. R55494
   Oxomalonate + 3,5-Dichloro-L-tyrosine <=> Aminomalonate + 3,5-Dichloro-4-hydroxyphenylpyruvate

64575. R55587
   2-Oxohexanoic acid + 3,5-Dichloro-L-tyrosine <=> L-Norleucine + 3,5-Dichloro-4-hydroxyphenylpyruvate

64576. R55566
   2-Oxohexanoic acid + (S)-Ureidoglycine <=> Oxalureate + L-Norleucine

64577. R55567
   2-Oxohexanoic acid + Primary diamine <=> Formamide + L-Norleucine

64578. R55568
   L-Norleucine + 3-Iodo-4-hydroxyphenylpyruvate <=> 2-Oxohexanoic acid + 3-Iodo-L-tyrosine

64579. R54700
   3-Iodo-4-hydroxyphenylpyruvate + 3-Aminopropane-1,2-diol <=> D-Glyceraldehyde + 3-Iodo-L-tyrosine

64580. R54805
   3-Iodo-4-hydroxyphenylpyruvate + Phenethylamine <=> Phenylacetaldehyde + 3-Iodo-L-tyrosine

64581. R54910
   3-Sulfino-L-alanine + 3-Iodo-4-hydroxyphenylpyruvate <=> 3-Iodo-L-tyrosine + 3-Sulfinylpyruvate

64582. R55010
   5-Hydroxy-L-tryptophan + 3-Iodo-4-hydroxyphenylpyruvate <=> 3-Iodo-L-tyrosine + 5-Hydroxyindolepyruvate

64583. R55106
   4-Methylene-L-glutamate + 3-Iodo-4-hydroxyphenylpyruvate <=> 3-Iodo-L-tyrosine + 4-Methylene-2-oxoglutarate

64584. R55200
   LL-2,6-Diaminoheptanedioate + 3-Iodo-4-hydroxyphenylpyruvate <=> 3-Iodo-L-tyrosine + L-2-Amino-6-oxoheptanedioate

64585. R55289
   3-Iodo-4-hydroxyphenylpyruvate + Vanillylamine <=> 4-Hydroxy-3-methoxy-benzaldehyde + 3-Iodo-L-tyrosine

64586. R55392
   Serotonin + 3-Iodo-4-hydroxyphenylpyruvate <=> 3-Iodo-L-tyrosine + 5-Hydroxyindoleacetaldehyde

64587. R55475
   Oxomalonate + 3-Iodo-L-tyrosine <=> Aminomalonate + 3-Iodo-4-hydroxyphenylpyruvate

64588. R55669
   Cephalosporin C + 3-Iodo-4-hydroxyphenylpyruvate <=> 3-Iodo-L-tyrosine + (7R)-7-(5-Carboxy-5-oxopentanoyl)aminocephalosporinate

64589. R55754
   Aromatic oxo acid + 3-Iodo-L-tyrosine <=> Aromatic amino acid + 3-Iodo-4-hydroxyphenylpyruvate

64590. R55854
   1,3-Diaminopropane + 3-Iodo-4-hydroxyphenylpyruvate <=> 3-Iodo-L-tyrosine + 3-Aminopropanal

64591. R55940
   O-Phospho-L-serine + 3-Iodo-4-hydroxyphenylpyruvate <=> 3-Iodo-L-tyrosine + 3-Phosphonooxypyruvate

64592. R56025
   7,8-Diaminononanoate + 3-Iodo-4-hydroxyphenylpyruvate <=> 8-Amino-7-oxononanoate + 3-Iodo-L-tyrosine

64593. R56109
   3,5-Diiodo-L-tyrosine + 3-Iodo-4-hydroxyphenylpyruvate <=> 3,5-Diiodo-4-hydroxyphenylpyruvate + 3-Iodo-L-tyrosine

64594. R55179
   LL-2,6-Diaminoheptanedioate + 3,5-Diiodo-4-hydroxyphenylpyruvate <=> 3,5-Diiodo-L-tyrosine + L-2-Amino-6-oxoheptanedioate

64595. R54909
   3-Sulfino-L-alanine + L-2-Amino-6-oxoheptanedioate <=> LL-2,6-Diaminoheptanedioate + 3-Sulfinylpyruvate

64596. R54519
   L-Noradrenaline + 3-Sulfinylpyruvate <=> 3-Sulfino-L-alanine + 3,4-Dihydroxymandelaldehyde

64597. R54509
   L-Noradrenaline + N-Succinyl-2-L-amino-6-oxoheptanedioate <=> N-Succinyl-LL-2,6-diaminoheptanedioate + 3,4-Dihydroxymandelaldehyde

64598. R53765
   5-Amino-2-oxopentanoic acid + N-Succinyl-2-L-amino-6-oxoheptanedioate <=> 2,5-Dioxopentanoate + N-Succinyl-LL-2,6-diaminoheptanedioate

64599. R54109
   L-2,4-Diaminobutanoate + N-Succinyl-2-L-amino-6-oxoheptanedioate <=> L-Aspartate 4-semialdehyde + N-Succinyl-LL-2,6-diaminoheptanedioate

64600. R54302
   L-Cysteate + N-Succinyl-2-L-amino-6-oxoheptanedioate <=> N-Succinyl-LL-2,6-diaminoheptanedioate + 3-Sulfopyruvate

64601. R54728
   N-Succinyl-2-L-amino-6-oxoheptanedioate + 3-Aminopropane-1,2-diol <=> D-Glyceraldehyde + N-Succinyl-LL-2,6-diaminoheptanedioate

64602. R54833
   N-Succinyl-2-L-amino-6-oxoheptanedioate + Phenethylamine <=> Phenylacetaldehyde + N-Succinyl-LL-2,6-diaminoheptanedioate

64603. R54916
   3-Sulfino-L-alanine + N-Succinyl-2-L-amino-6-oxoheptanedioate <=> N-Succinyl-LL-2,6-diaminoheptanedioate + 3-Sulfinylpyruvate

64604. R55016
   5-Hydroxy-L-tryptophan + N-Succinyl-2-L-amino-6-oxoheptanedioate <=> N-Succinyl-LL-2,6-diaminoheptanedioate + 5-Hydroxyindolepyruvate

64605. R55112
   4-Methylene-L-glutamate + N-Succinyl-2-L-amino-6-oxoheptanedioate <=> N-Succinyl-LL-2,6-diaminoheptanedioate + 4-Methylene-2-oxoglutarate

64606. R55206
   LL-2,6-Diaminoheptanedioate + N-Succinyl-2-L-amino-6-oxoheptanedioate <=> L-2-Amino-6-oxoheptanedioate + N-Succinyl-LL-2,6-diaminoheptanedioate

64607. R55009
   5-Hydroxy-L-tryptophan + L-2-Amino-6-oxoheptanedioate <=> LL-2,6-Diaminoheptanedioate + 5-Hydroxyindolepyruvate

64608. R54310
   L-Cysteate + 5-Hydroxyindolepyruvate <=> 5-Hydroxy-L-tryptophan + 3-Sulfopyruvate

64609. R54303
   Cephalosporin C + 3-Sulfopyruvate <=> L-Cysteate + (7R)-7-(5-Carboxy-5-oxopentanoyl)aminocephalosporinate

64610. R54510
   L-Noradrenaline + (7R)-7-(5-Carboxy-5-oxopentanoyl)aminocephalosporinate <=> Cephalosporin C + 3,4-Dihydroxymandelaldehyde

64611. R54511
   L-Noradrenaline + 2-Aminomalonate semialdehyde <=> 3-Amino-L-alanine + 3,4-Dihydroxymandelaldehyde

64612. R54304
   3-Amino-L-alanine + 3-Sulfopyruvate <=> L-Cysteate + 2-Aminomalonate semialdehyde

64613. R54305
   L-Cysteate + N-Acetyl-L-2-amino-6-oxopimelate <=> N6-Acetyl-LL-2,6-diaminoheptanedioate + 3-Sulfopyruvate

64614. R53767
   5-Amino-2-oxopentanoic acid + N-Acetyl-L-2-amino-6-oxopimelate <=> 2,5-Dioxopentanoate + N6-Acetyl-LL-2,6-diaminoheptanedioate

64615. R54110
   L-2,4-Diaminobutanoate + N-Acetyl-L-2-amino-6-oxopimelate <=> L-Aspartate 4-semialdehyde + N6-Acetyl-LL-2,6-diaminoheptanedioate

64616. R54512
   L-Noradrenaline + N-Acetyl-L-2-amino-6-oxopimelate <=> N6-Acetyl-LL-2,6-diaminoheptanedioate + 3,4-Dihydroxymandelaldehyde

64617. R54729
   N-Acetyl-L-2-amino-6-oxopimelate + 3-Aminopropane-1,2-diol <=> D-Glyceraldehyde + N6-Acetyl-LL-2,6-diaminoheptanedioate

64618. R54834
   Phenethylamine + N-Acetyl-L-2-amino-6-oxopimelate <=> Phenylacetaldehyde + N6-Acetyl-LL-2,6-diaminoheptanedioate

64619. R54919
   3-Sulfino-L-alanine + N-Acetyl-L-2-amino-6-oxopimelate <=> N6-Acetyl-LL-2,6-diaminoheptanedioate + 3-Sulfinylpyruvate

64620. R55019
   5-Hydroxy-L-tryptophan + N-Acetyl-L-2-amino-6-oxopimelate <=> N6-Acetyl-LL-2,6-diaminoheptanedioate + 5-Hydroxyindolepyruvate

64621. R55115
   4-Methylene-L-glutamate + N-Acetyl-L-2-amino-6-oxopimelate <=> N6-Acetyl-LL-2,6-diaminoheptanedioate + 4-Methylene-2-oxoglutarate

64622. R55209
   LL-2,6-Diaminoheptanedioate + N-Acetyl-L-2-amino-6-oxopimelate <=> L-2-Amino-6-oxoheptanedioate + N6-Acetyl-LL-2,6-diaminoheptanedioate

64623. R55105
   4-Methylene-L-glutamate + L-2-Amino-6-oxoheptanedioate <=> LL-2,6-Diaminoheptanedioate + 4-Methylene-2-oxoglutarate

64624. R54530
   L-Noradrenaline + 4-Methylene-2-oxoglutarate <=> 4-Methylene-L-glutamate + 3,4-Dihydroxymandelaldehyde

64625. R54513
   L-Noradrenaline + 3-Methoxy-4-hydroxyphenylacetaldehyde <=> 3,4-Dihydroxymandelaldehyde + 3-Methoxytyramine

64626. R54516
   L-Noradrenaline + 5-Hydroxyindolepyruvate <=> 5-Hydroxy-L-tryptophan + 3,4-Dihydroxymandelaldehyde

64627. R54518
   L-Noradrenaline + 3-Methoxy-4-hydroxyphenylglycolaldehyde <=> 3,4-Dihydroxymandelaldehyde + L-Normetanephrine

64628. R54521
   L-Noradrenaline + 3-Aminopropanal <=> 1,3-Diaminopropane + 3,4-Dihydroxymandelaldehyde

64629. R54522
   L-Noradrenaline + 4-(2-Amino-5-hydroxyphenyl)-2,4-dioxobutanoate <=> 3,4-Dihydroxymandelaldehyde + 5-Hydroxykynurenine

64630. R54524
   L-Noradrenaline + N4-Acetylaminobutanal <=> N-Acetylputrescine + 3,4-Dihydroxymandelaldehyde

64631. R53711
   2,5-Dioxopentanoate + N-Acetylputrescine <=> 5-Amino-2-oxopentanoic acid + N4-Acetylaminobutanal

64632. R54215
   Tyramine + N4-Acetylaminobutanal <=> N-Acetylputrescine + 4-Hydroxyphenylacetaldehyde

64633. R54318
   N-Acetylputrescine + 3-Sulfopyruvate <=> L-Cysteate + N4-Acetylaminobutanal

64634. R54624
   N-Acetylputrescine + Succinic aldehyde <=> 4-Aminobutyraldehyde + N4-Acetylaminobutanal

64635. R54702
   D-Glyceraldehyde + N-Acetylputrescine <=> N4-Acetylaminobutanal + 3-Aminopropane-1,2-diol

64636. R54807
   Phenylacetaldehyde + N-Acetylputrescine <=> Phenethylamine + N4-Acetylaminobutanal

64637. R54801
   Phenylacetaldehyde + 1-Phenylethylamine <=> Phenethylamine + Acetophenone

64638. R54803
   Phenylacetaldehyde + (S)-Ureidoglycine <=> Oxalureate + Phenethylamine

64639. R54804
   Phenylacetaldehyde + Primary diamine <=> Formamide + Phenethylamine

64640. R54806
   Phenylacetaldehyde + 3-Methylbutanamine <=> Phenethylamine + 3-Methylbutanal

64641. R54808
   Phenylacetaldehyde + N-Methylputrescine <=> Phenethylamine + 4-Methylaminobutanal

64642. R54809
   Phenethylamine + 6-Acetamido-2-oxohexanoate <=> Phenylacetaldehyde + N6-Acetyl-L-lysine

64643. R54704
   6-Acetamido-2-oxohexanoate + 3-Aminopropane-1,2-diol <=> D-Glyceraldehyde + N6-Acetyl-L-lysine

64644. R54926
   3-Sulfino-L-alanine + 6-Acetamido-2-oxohexanoate <=> N6-Acetyl-L-lysine + 3-Sulfinylpyruvate

64645. R55025
   N6-Acetyl-L-lysine + 5-Hydroxyindolepyruvate <=> 5-Hydroxy-L-tryptophan + 6-Acetamido-2-oxohexanoate

64646. R55121
   N6-Acetyl-L-lysine + 4-Methylene-2-oxoglutarate <=> 4-Methylene-L-glutamate + 6-Acetamido-2-oxohexanoate

64647. R55215
   N6-Acetyl-L-lysine + L-2-Amino-6-oxoheptanedioate <=> LL-2,6-Diaminoheptanedioate + 6-Acetamido-2-oxohexanoate

64648. R55293
   6-Acetamido-2-oxohexanoate + Vanillylamine <=> 4-Hydroxy-3-methoxy-benzaldehyde + N6-Acetyl-L-lysine

64649. R55406
   Serotonin + 6-Acetamido-2-oxohexanoate <=> N6-Acetyl-L-lysine + 5-Hydroxyindoleacetaldehyde

64650. R55479
   Oxomalonate + N6-Acetyl-L-lysine <=> Aminomalonate + 6-Acetamido-2-oxohexanoate

64651. R55572
   L-Norleucine + 6-Acetamido-2-oxohexanoate <=> 2-Oxohexanoic acid + N6-Acetyl-L-lysine

64652. R55682
   Cephalosporin C + 6-Acetamido-2-oxohexanoate <=> N6-Acetyl-L-lysine + (7R)-7-(5-Carboxy-5-oxopentanoyl)aminocephalosporinate

64653. R55758
   Aromatic oxo acid + N6-Acetyl-L-lysine <=> Aromatic amino acid + 6-Acetamido-2-oxohexanoate

64654. R55867
   1,3-Diaminopropane + 6-Acetamido-2-oxohexanoate <=> N6-Acetyl-L-lysine + 3-Aminopropanal

64655. R55953
   O-Phospho-L-serine + 6-Acetamido-2-oxohexanoate <=> N6-Acetyl-L-lysine + 3-Phosphonooxypyruvate

64656. R56038
   7,8-Diaminononanoate + 6-Acetamido-2-oxohexanoate <=> 8-Amino-7-oxononanoate + N6-Acetyl-L-lysine

64657. R56122
   3,5-Diiodo-4-hydroxyphenylpyruvate + N6-Acetyl-L-lysine <=> 3,5-Diiodo-L-tyrosine + 6-Acetamido-2-oxohexanoate

64658. R56208
   L-Histidinol phosphate + 6-Acetamido-2-oxohexanoate <=> 3-(Imidazol-4-yl)-2-oxopropyl phosphate + N6-Acetyl-L-lysine

64659. R56179
   L-Histidinol phosphate + Acetylpyruvate <=> 3-(Imidazol-4-yl)-2-oxopropyl phosphate + 2-Amino-4-oxopentanoic acid

64660. R56180
   L-Histidinol phosphate + alpha-Oxo-benzeneacetic acid <=> 3-(Imidazol-4-yl)-2-oxopropyl phosphate + L-Phenylglycine

64661. R56181
   L-Histidinol phosphate + 3-Phosphonopyruvate <=> 3-(Imidazol-4-yl)-2-oxopropyl phosphate + 2-Amino-3-phosphonopropanoate

64662. R56182
   L-Histidinol phosphate + 4,5-Dioxopentanoate <=> 3-(Imidazol-4-yl)-2-oxopropyl phosphate + (S)-4-Amino-5-oxopentanoate

64663. R56183
   3-(Imidazol-4-yl)-2-oxopropyl phosphate + Butylamine <=> L-Histidinol phosphate + Methyl ethyl ketone

64664. R55656
   (7R)-7-(5-Carboxy-5-oxopentanoyl)aminocephalosporinate + Butylamine <=> Cephalosporin C + Methyl ethyl ketone

64665. R55727
   Aromatic oxo acid + Butylamine <=> Aromatic amino acid + Methyl ethyl ketone

64666. R55841
   3-Aminopropanal + Butylamine <=> 1,3-Diaminopropane + Methyl ethyl ketone

64667. R55928
   3-Phosphonooxypyruvate + Butylamine <=> O-Phospho-L-serine + Methyl ethyl ketone

64668. R56013
   8-Amino-7-oxononanoate + Butylamine <=> 7,8-Diaminononanoate + Methyl ethyl ketone

64669. R56097
   3,5-Diiodo-4-hydroxyphenylpyruvate + Butylamine <=> 3,5-Diiodo-L-tyrosine + Methyl ethyl ketone

64670. R56249
   4-Hydroxy-2-oxoglutarate + Butylamine <=> Methyl ethyl ketone + 4-Hydroxy-L-glutamate

64671. R56362
   (S)-5-Amino-3-oxohexanoic acid + Butylamine <=> (3S,5S)-3,5-Diaminohexanoate + Methyl ethyl ketone

64672. R55661
   (3S,5S)-3,5-Diaminohexanoate + (7R)-7-(5-Carboxy-5-oxopentanoyl)aminocephalosporinate <=> Cephalosporin C + (S)-5-Amino-3-oxohexanoic acid

64673. R55739
   Aromatic oxo acid + (3S,5S)-3,5-Diaminohexanoate <=> Aromatic amino acid + (S)-5-Amino-3-oxohexanoic acid

64674. R55846
   (3S,5S)-3,5-Diaminohexanoate + 3-Aminopropanal <=> 1,3-Diaminopropane + (S)-5-Amino-3-oxohexanoic acid

64675. R55933
   (3S,5S)-3,5-Diaminohexanoate + 3-Phosphonooxypyruvate <=> O-Phospho-L-serine + (S)-5-Amino-3-oxohexanoic acid

64676. R56018
   7,8-Diaminononanoate + (S)-5-Amino-3-oxohexanoic acid <=> 8-Amino-7-oxononanoate + (3S,5S)-3,5-Diaminohexanoate

64677. R56102
   (3S,5S)-3,5-Diaminohexanoate + 3,5-Diiodo-4-hydroxyphenylpyruvate <=> 3,5-Diiodo-L-tyrosine + (S)-5-Amino-3-oxohexanoic acid

64678. R56188
   (3S,5S)-3,5-Diaminohexanoate + 3-(Imidazol-4-yl)-2-oxopropyl phosphate <=> L-Histidinol phosphate + (S)-5-Amino-3-oxohexanoic acid

64679. R56259
   4-Hydroxy-2-oxoglutarate + (3S,5S)-3,5-Diaminohexanoate <=> 4-Hydroxy-L-glutamate + (S)-5-Amino-3-oxohexanoic acid

64680. R54707
   4-Hydroxy-2-oxoglutarate + 3-Aminopropane-1,2-diol <=> D-Glyceraldehyde + 4-Hydroxy-L-glutamate

64681. R54812
   4-Hydroxy-2-oxoglutarate + Phenethylamine <=> Phenylacetaldehyde + 4-Hydroxy-L-glutamate

64682. R54886
   3-Sulfino-L-alanine + 4-Hydroxy-2-oxoglutarate <=> 4-Hydroxy-L-glutamate + 3-Sulfinylpyruvate

64683. R54986
   5-Hydroxy-L-tryptophan + 4-Hydroxy-2-oxoglutarate <=> 4-Hydroxy-L-glutamate + 5-Hydroxyindolepyruvate

64684. R55082
   4-Methylene-L-glutamate + 4-Hydroxy-2-oxoglutarate <=> 4-Hydroxy-L-glutamate + 4-Methylene-2-oxoglutarate

64685. R55177
   LL-2,6-Diaminoheptanedioate + 4-Hydroxy-2-oxoglutarate <=> 4-Hydroxy-L-glutamate + L-2-Amino-6-oxoheptanedioate

64686. R55296
   4-Hydroxy-2-oxoglutarate + Vanillylamine <=> 4-Hydroxy-3-methoxy-benzaldehyde + 4-Hydroxy-L-glutamate

64687. R55369
   Serotonin + 4-Hydroxy-2-oxoglutarate <=> 4-Hydroxy-L-glutamate + 5-Hydroxyindoleacetaldehyde

64688. R55482
   Oxomalonate + 4-Hydroxy-L-glutamate <=> Aminomalonate + 4-Hydroxy-2-oxoglutarate

64689. R55575
   4-Hydroxy-2-oxoglutarate + L-Norleucine <=> 2-Oxohexanoic acid + 4-Hydroxy-L-glutamate

64690. R55646
   Cephalosporin C + 4-Hydroxy-2-oxoglutarate <=> 4-Hydroxy-L-glutamate + (7R)-7-(5-Carboxy-5-oxopentanoyl)aminocephalosporinate

64691. R55761
   Aromatic oxo acid + 4-Hydroxy-L-glutamate <=> Aromatic amino acid + 4-Hydroxy-2-oxoglutarate

64692. R55831
   1,3-Diaminopropane + 4-Hydroxy-2-oxoglutarate <=> 4-Hydroxy-L-glutamate + 3-Aminopropanal

64693. R55918
   O-Phospho-L-serine + 4-Hydroxy-2-oxoglutarate <=> 4-Hydroxy-L-glutamate + 3-Phosphonooxypyruvate

64694. R56003
   7,8-Diaminononanoate + 4-Hydroxy-2-oxoglutarate <=> 8-Amino-7-oxononanoate + 4-Hydroxy-L-glutamate

64695. R56088
   3,5-Diiodo-L-tyrosine + 4-Hydroxy-2-oxoglutarate <=> 3,5-Diiodo-4-hydroxyphenylpyruvate + 4-Hydroxy-L-glutamate

64696. R55275
   3,5-Diiodo-4-hydroxyphenylpyruvate + Vanillylamine <=> 4-Hydroxy-3-methoxy-benzaldehyde + 3,5-Diiodo-L-tyrosine

64697. R55077
   4-Methylene-2-oxoglutarate + Vanillylamine <=> 4-Methylene-L-glutamate + 4-Hydroxy-3-methoxy-benzaldehyde

64698. R54630
   4-Aminobutyraldehyde + 4-Methylene-2-oxoglutarate <=> 4-Methylene-L-glutamate + Succinic aldehyde

64699. R54616
   4-Aminobutyraldehyde + 5-Hydroxyindolepyruvate <=> 5-Hydroxy-L-tryptophan + Succinic aldehyde

64700. R54618
   L-Normetanephrine + Succinic aldehyde <=> 4-Aminobutyraldehyde + 3-Methoxy-4-hydroxyphenylglycolaldehyde

64701. R54312
   3-Sulfopyruvate + L-Normetanephrine <=> L-Cysteate + 3-Methoxy-4-hydroxyphenylglycolaldehyde

64702. R54735
   D-Glyceraldehyde + L-Normetanephrine <=> 3-Methoxy-4-hydroxyphenylglycolaldehyde + 3-Aminopropane-1,2-diol

64703. R54839
   Phenylacetaldehyde + L-Normetanephrine <=> Phenethylamine + 3-Methoxy-4-hydroxyphenylglycolaldehyde

64704. R54811
   Phenethylamine + 4-(2-Amino-3-hydroxyphenyl)-2,4-dioxobutanoate <=> Phenylacetaldehyde + 3-Hydroxykynurenine

64705. R54706
   4-(2-Amino-3-hydroxyphenyl)-2,4-dioxobutanoate + 3-Aminopropane-1,2-diol <=> D-Glyceraldehyde + 3-Hydroxykynurenine

64706. R54922
   3-Sulfino-L-alanine + 4-(2-Amino-3-hydroxyphenyl)-2,4-dioxobutanoate <=> 3-Hydroxykynurenine + 3-Sulfinylpyruvate

64707. R55022
   3-Hydroxykynurenine + 5-Hydroxyindolepyruvate <=> 5-Hydroxy-L-tryptophan + 4-(2-Amino-3-hydroxyphenyl)-2,4-dioxobutanoate

64708. R55118
   4-Methylene-L-glutamate + 4-(2-Amino-3-hydroxyphenyl)-2,4-dioxobutanoate <=> 3-Hydroxykynurenine + 4-Methylene-2-oxoglutarate

64709. R55212
   LL-2,6-Diaminoheptanedioate + 4-(2-Amino-3-hydroxyphenyl)-2,4-dioxobutanoate <=> 3-Hydroxykynurenine + L-2-Amino-6-oxoheptanedioate

64710. R55295
   4-(2-Amino-3-hydroxyphenyl)-2,4-dioxobutanoate + Vanillylamine <=> 4-Hydroxy-3-methoxy-benzaldehyde + 3-Hydroxykynurenine

64711. R55403
   Serotonin + 4-(2-Amino-3-hydroxyphenyl)-2,4-dioxobutanoate <=> 3-Hydroxykynurenine + 5-Hydroxyindoleacetaldehyde

64712. R55481
   Oxomalonate + 3-Hydroxykynurenine <=> Aminomalonate + 4-(2-Amino-3-hydroxyphenyl)-2,4-dioxobutanoate

64713. R55574
   L-Norleucine + 4-(2-Amino-3-hydroxyphenyl)-2,4-dioxobutanoate <=> 2-Oxohexanoic acid + 3-Hydroxykynurenine

64714. R55679
   Cephalosporin C + 4-(2-Amino-3-hydroxyphenyl)-2,4-dioxobutanoate <=> 3-Hydroxykynurenine + (7R)-7-(5-Carboxy-5-oxopentanoyl)aminocephalosporinate

64715. R55760
   Aromatic oxo acid + 3-Hydroxykynurenine <=> Aromatic amino acid + 4-(2-Amino-3-hydroxyphenyl)-2,4-dioxobutanoate

64716. R55864
   1,3-Diaminopropane + 4-(2-Amino-3-hydroxyphenyl)-2,4-dioxobutanoate <=> 3-Hydroxykynurenine + 3-Aminopropanal

64717. R55950
   O-Phospho-L-serine + 4-(2-Amino-3-hydroxyphenyl)-2,4-dioxobutanoate <=> 3-Hydroxykynurenine + 3-Phosphonooxypyruvate

64718. R56035
   7,8-Diaminononanoate + 4-(2-Amino-3-hydroxyphenyl)-2,4-dioxobutanoate <=> 8-Amino-7-oxononanoate + 3-Hydroxykynurenine

64719. R56119
   3,5-Diiodo-4-hydroxyphenylpyruvate + 3-Hydroxykynurenine <=> 3,5-Diiodo-L-tyrosine + 4-(2-Amino-3-hydroxyphenyl)-2,4-dioxobutanoate

64720. R56205
   L-Histidinol phosphate + 4-(2-Amino-3-hydroxyphenyl)-2,4-dioxobutanoate <=> 3-(Imidazol-4-yl)-2-oxopropyl phosphate + 3-Hydroxykynurenine

64721. R56184
   L-Histidinol phosphate + Phosphonoacetaldehyde <=> 3-(Imidazol-4-yl)-2-oxopropyl phosphate + 2-Aminoethylphosphonate

64722. R56185
   L-Histidinol phosphate + 2-Hydroxy-3-oxosuccinate <=> 3-(Imidazol-4-yl)-2-oxopropyl phosphate + erythro-3-Hydroxy-Ls-aspartate

64723. R56186
   L-Histidinol phosphate + 4-Hydroxyphenylglyoxylate <=> 3-(Imidazol-4-yl)-2-oxopropyl phosphate + D-4-Hydroxyphenylglycine

64724. R56187
   L-Histidinol phosphate + N-Methyl-2-oxoglutaramate <=> 3-(Imidazol-4-yl)-2-oxopropyl phosphate + N5-Methyl-L-glutamine

64725. R56189
   3-(Imidazol-4-yl)-2-oxopropyl phosphate + 6-Acetamido-3-aminohexanoate <=> L-Histidinol phosphate + 6-Acetamido-3-oxohexanoate

64726. R55662
   6-Acetamido-3-aminohexanoate + (7R)-7-(5-Carboxy-5-oxopentanoyl)aminocephalosporinate <=> Cephalosporin C + 6-Acetamido-3-oxohexanoate

64727. R55778
   Aromatic oxo acid + 6-Acetamido-3-aminohexanoate <=> Aromatic amino acid + 6-Acetamido-3-oxohexanoate

64728. R55847
   6-Acetamido-3-aminohexanoate + 3-Aminopropanal <=> 1,3-Diaminopropane + 6-Acetamido-3-oxohexanoate

64729. R55934
   3-Phosphonooxypyruvate + 6-Acetamido-3-aminohexanoate <=> O-Phospho-L-serine + 6-Acetamido-3-oxohexanoate

64730. R56019
   7,8-Diaminononanoate + 6-Acetamido-3-oxohexanoate <=> 8-Amino-7-oxononanoate + 6-Acetamido-3-aminohexanoate

64731. R56103
   3,5-Diiodo-4-hydroxyphenylpyruvate + 6-Acetamido-3-aminohexanoate <=> 3,5-Diiodo-L-tyrosine + 6-Acetamido-3-oxohexanoate

64732. R56294
   4-Hydroxy-2-oxoglutarate + 6-Acetamido-3-aminohexanoate <=> 4-Hydroxy-L-glutamate + 6-Acetamido-3-oxohexanoate

64733. R56237
   4-Hydroxy-2-oxoglutarate + Isoglutamine <=> 4-Hydroxy-L-glutamate + 4-Oxoglutaramate

64734. R56238
   4-Hydroxy-2-oxoglutarate + beta-Phenylalanoyl-CoA <=> 4-Hydroxy-L-glutamate + Benzoyl acetyl-CoA

64735. R56240
   4-Hydroxy-2-oxoglutarate + Pentahomomethionine <=> 4-Hydroxy-L-glutamate + 2-Oxo-9-methylthiononanoic acid

64736. R56336
   (3S,5S)-3,5-Diaminohexanoate + 2-Oxo-9-methylthiononanoic acid <=> (S)-5-Amino-3-oxohexanoic acid + Pentahomomethionine

64737. R56512
   Neamine + 2-Oxo-9-methylthiononanoic acid <=> Pentahomomethionine + 6'-Dehydro-6'-oxoparomamine

64738. R56672
   Cadaverine + 2-Oxo-9-methylthiononanoic acid <=> 5-Aminopentanal + Pentahomomethionine

64739. R56669
   Cadaverine + Citalopram aldehyde <=> 5-Aminopentanal + Didemethylcitalopram

64740. R56670
   Cadaverine + Hydroxypyruvaldehyde phosphate <=> 3-Amino-2-oxopropyl phosphate + 5-Aminopentanal

64741. R56671
   Cadaverine + 2-Oxo-8-methylthiooctanoic acid <=> 5-Aminopentanal + Tetrahomomethionine

64742. R56673
   Cadaverine + Pyruvophenone <=> D-Cathinone + 5-Aminopentanal

64743. R56674
   Cadaverine + 2-Oxo-10-methylthiodecanoic acid <=> 5-Aminopentanal + Hexahomomethionine

64744. R56675
   Cadaverine + 2-Oxo-5-methylthiopentanoic acid <=> 5-Aminopentanal + Homomethionine

64745. R56676
   Cadaverine + 2-Oxo-6-methylthiohexanoic acid <=> 5-Aminopentanal + Dihomomethionine

64746. R56677
   Cadaverine + 2-Oxo-7-methylthioheptanoic acid <=> 5-Aminopentanal + Trihomomethionine

64747. R56678
   5-Aminopentanal + Nocardicin C <=> Cadaverine + Nocardicin D

64748. R56755
   Nocardicin C + 6'''-Deamino-6'''-oxoneomycin C <=> Neomycin B + Nocardicin D

64749. R56830
   (S)-5-Amino-3-oxohexanoic acid + Nocardicin D <=> Triacetate + Nocardicin C

64750. R56909
   2-Oxopentanoic acid + Nocardicin C <=> D-Norvaline + Nocardicin D

64751. R56984
   (S)-Ureidoglycine + Nocardicin D <=> Oxalureate + Nocardicin C

64752. R57084
   Acetylpyruvate + Nocardicin C <=> 2-Amino-4-oxopentanoic acid + Nocardicin D

64753. R57159
   alpha-Oxo-benzeneacetic acid + Nocardicin C <=> Nocardicin D + L-Phenylglycine

64754. R57237
   Primary diamine + Nocardicin D <=> Formamide + Nocardicin C

64755. R57335
   3-Oxopropionyl-CoA + Nocardicin C <=> beta-Alanyl-CoA + Nocardicin D

64756. R57407
   Adipate semialdehyde + Nocardicin C <=> 6-Aminohexanoate + Nocardicin D

64757. R57477
   1-Phenylethylamine + Nocardicin D <=> Acetophenone + Nocardicin C

64758. R57546
   3,5,3'-Triiodothyropyruvate + Nocardicin C <=> Triiodothyronine + Nocardicin D

64759. R57614
   (3R)-beta-Leucine + Nocardicin D <=> beta-Ketoisocaproate + Nocardicin C

64760. R57681
   3-Iodo-4-hydroxyphenylpyruvate + Nocardicin C <=> 3-Iodo-L-tyrosine + Nocardicin D

64761. R57747
   3-Methylbutanal + Nocardicin C <=> 3-Methylbutanamine + Nocardicin D

64762. R57813
   N4-Acetylaminobutanal + Nocardicin C <=> N-Acetylputrescine + Nocardicin D

64763. R57877
   4-Methylaminobutanal + Nocardicin C <=> N-Methylputrescine + Nocardicin D

64764. R57940
   6-Acetamido-2-oxohexanoate + Nocardicin C <=> N6-Acetyl-L-lysine + Nocardicin D

64765. R58002
   4-(2-Amino-3-hydroxyphenyl)-2,4-dioxobutanoate + Nocardicin C <=> 3-Hydroxykynurenine + Nocardicin D

64766. R58062
   3-Phosphonopyruvate + Nocardicin C <=> 2-Amino-3-phosphonopropanoate + Nocardicin D

64767. R58123
   4,5-Dioxopentanoate + Nocardicin C <=> (S)-4-Amino-5-oxopentanoate + Nocardicin D

64768. R58184
   Nocardicin D + Butylamine <=> Methyl ethyl ketone + Nocardicin C

64769. R58244
   N-Methyl-2-oxoglutaramate + Nocardicin C <=> N5-Methyl-L-glutamine + Nocardicin D

64770. R58300
   Phosphonoacetaldehyde + Nocardicin C <=> 2-Aminoethylphosphonate + Nocardicin D

64771. R58358
   3,5-Dibromo-4-hydroxyphenylpyruvate + Nocardicin C <=> 3,5-Dibromo-L-tyrosine + Nocardicin D

64772. R58413
   3,5-Dinitro-L-tyrosine + Nocardicin D <=> 3,5-Dinitro-4-hydroxyphenylpyruvate + Nocardicin C

64773. R58469
   (2R,4S)-2,4-Diaminopentanoate + Nocardicin D <=> 2-Amino-4-oxopentanoic acid + Nocardicin C

64774. R58523
   2-Dehydro-D-galactonate + Nocardicin C <=> 2-Amino-2-deoxy-D-gluconate + Nocardicin D

64775. R58577
   3,5-Dichloro-4-hydroxyphenylpyruvate + Nocardicin C <=> 3,5-Dichloro-L-tyrosine + Nocardicin D

64776. R58628
   2-Aminomalonate semialdehyde + Nocardicin C <=> 3-Amino-L-alanine + Nocardicin D

64777. R58678
   N-Succinyl-L-glutamate 5-semialdehyde + Nocardicin C <=> N2-Succinyl-L-ornithine + Nocardicin D

64778. R58726
   2-Hydroxy-3-oxosuccinate + Nocardicin C <=> erythro-3-Hydroxy-Ls-aspartate + Nocardicin D

64779. R58777
   1-(p-Hydroxyphenyl)ethylamine + Nocardicin D <=> 4'-Hydroxyacetophenone + Nocardicin C

64780. R58824
   4-Hydroxyphenylglyoxylate + Nocardicin C <=> D-4-Hydroxyphenylglycine + Nocardicin D

64781. R58870
   Peptidyl-L-lysyl-peptide + Nocardicin D <=> Peptidyl-allysyl-peptide + Nocardicin C

64782. R58917
   Methyloxaloacetate + Nocardicin C <=> L-threo-3-Methylaspartate + Nocardicin D

64783. R58962
   6-Acetamido-3-aminohexanoate + Nocardicin D <=> 6-Acetamido-3-oxohexanoate + Nocardicin C

64784. R59007
   3,4-Dihydroxyphenylacetaldehyde + Nocardicin C <=> Dopamine + Nocardicin D

64785. R59053
   S-(4-Bromophenyl)-mercaptopyruvate + Nocardicin C <=> S-(4-Bromophenyl)-L-cysteine + Nocardicin D

64786. R59102
   N-Acetyl-L-2-amino-6-oxopimelate + Nocardicin C <=> N6-Acetyl-LL-2,6-diaminoheptanedioate + Nocardicin D

64787. R59142
   N-Succinyl-2-L-amino-6-oxoheptanedioate + Nocardicin C <=> N-Succinyl-LL-2,6-diaminoheptanedioate + Nocardicin D

64788. R59184
   Methylimidazole acetaldehyde + Nocardicin C <=> N-Methylhistamine + Nocardicin D

64789. R59223
   2,5-Diaminohexanoate + Nocardicin D <=> 2-Amino-5-oxohexanoate + Nocardicin C

64790. R59259
   3''-Deamino-3''-oxonicotianamine + Nocardicin C <=> Nicotianamine + Nocardicin D

64791. R59298
   4-Oxoglutaramate + Nocardicin C <=> Isoglutamine + Nocardicin D

64792. R56206
   L-Histidinol phosphate + 4-Oxoglutaramate <=> 3-(Imidazol-4-yl)-2-oxopropyl phosphate + Isoglutamine

64793. R56190
   3-(Imidazol-4-yl)-2-oxopropyl phosphate + (2R,4S)-2,4-Diaminopentanoate <=> L-Histidinol phosphate + 2-Amino-4-oxopentanoic acid

64794. R55652
   Cephalosporin C + Acetylpyruvate <=> 2-Amino-4-oxopentanoic acid + (7R)-7-(5-Carboxy-5-oxopentanoyl)aminocephalosporinate

64795. R55664
   (2R,4S)-2,4-Diaminopentanoate + (7R)-7-(5-Carboxy-5-oxopentanoyl)aminocephalosporinate <=> Cephalosporin C + 2-Amino-4-oxopentanoic acid

64796. R55771
   Aromatic oxo acid + 2-Amino-4-oxopentanoic acid <=> Aromatic amino acid + Acetylpyruvate

64797. R55837
   1,3-Diaminopropane + Acetylpyruvate <=> 2-Amino-4-oxopentanoic acid + 3-Aminopropanal

64798. R55780
   Aromatic oxo acid + (2R,4S)-2,4-Diaminopentanoate <=> Aromatic amino acid + 2-Amino-4-oxopentanoic acid

64799. R55849
   (2R,4S)-2,4-Diaminopentanoate + 3-Aminopropanal <=> 1,3-Diaminopropane + 2-Amino-4-oxopentanoic acid

64800. R55924
   O-Phospho-L-serine + Acetylpyruvate <=> 3-Phosphonooxypyruvate + 2-Amino-4-oxopentanoic acid

64801. R54680
   3-Phosphonooxypyruvate + 3-Aminopropane-1,2-diol <=> D-Glyceraldehyde + O-Phospho-L-serine

64802. R54670
   D-Glyceraldehyde + L-beta-Phenylalanine <=> 3-Aminopropane-1,2-diol + 3-Oxo-3-phenylpropanoate

64803. R54674
   D-Glyceraldehyde + 3-Sulfino-L-alanine <=> 3-Sulfinylpyruvate + 3-Aminopropane-1,2-diol

64804. R54619
   4-Aminobutyraldehyde + 3-Sulfinylpyruvate <=> 3-Sulfino-L-alanine + Succinic aldehyde

64805. R54621
   1,3-Diaminopropane + Succinic aldehyde <=> 4-Aminobutyraldehyde + 3-Aminopropanal

64806. R54315
   1,3-Diaminopropane + 3-Sulfopyruvate <=> L-Cysteate + 3-Aminopropanal

64807. R54683
   3-Aminopropanal + 3-Aminopropane-1,2-diol <=> D-Glyceraldehyde + 1,3-Diaminopropane

64808. R54676
   5-Hydroxyindolepyruvate + 3-Aminopropane-1,2-diol <=> D-Glyceraldehyde + 5-Hydroxy-L-tryptophan

64809. R54677
   4-Methylene-2-oxoglutarate + 3-Aminopropane-1,2-diol <=> D-Glyceraldehyde + 4-Methylene-L-glutamate

64810. R54678
   5-Hydroxyindoleacetaldehyde + 3-Aminopropane-1,2-diol <=> D-Glyceraldehyde + Serotonin